gh2_transposed_filled_constrained (YahyaFarooqi/AntiGEM), a genome-scale metabolic model of Bacillus subtilis subsp. subtilis str. 168: subsystems with one or two reactions
The model file names no subsystems; reactions are grouped by the subsystem or pathway that their identifiers have in BiGG, VMH, KEGG or MetaCyc, so a group may be only a fragment of its pathway.

Ubiquinone and other terpenoid-quinone biosynthesis
1. 2 succinyl 6 hydroxy 2 4 cyclohexadiene 1 carboxylate synthase (2S6HCCi), EC 4.1.1.71, 4.2.99.20, 2.5.1.64, 2.2.1.9, 4.1.3.-
   2-Oxoglutarate + H+ + Isochorismate -> 2-Succinyl-6-hydroxy-2,4-cyclohexadiene-1-carboxylate + CO2 + Pyruvate  (cytosol)
   Genes: menD

Fructose and mannose metabolism
1. D Fructose 1 phosphate D glyceraldehyde 3 phosphate lyase (FBA2), EC 4.1.2.13
   D-Fructose 1-phosphate <-> Dihydroxyacetone phosphate + D-Glyceraldehyde  (cytosol)
   Genes: fbaA or iolJ

Pyruvate metabolism
1. Acetate kinase (ACKr), EC 2.7.2.15, 2.7.2.1
   Acetate + ATP <-> Acetyl phosphate + ADP  (cytosol)
   Genes: ackA

Sulfur metabolism
1. Adenosine 5'-phosphosulfate reductase; (APSR), EC 1.8.4.10
   Adenosine 5'-phosphosulfate + Reduced thioredoxin -> AMP + 2 H+ + Sulfite + Oxidized thioredoxin  (cytosol)
   Genes: cysH

Coenzymes and prosthetic groups
1. 1 4 dihydroxy 2 naphthoate octaprenyltransferase (DHNAOT7)
   1,4-Dihydroxy-2-naphthoate + All-trans-Heptaprenyl diphosphate + NAD+ -> 2 Demethylmenaquinone 7 + CO2 + NADH + Diphosphate  (cytosol)
   Genes: menA
2. S adenosylmethione2 demthylmenaquinone methyltransferase  menaquinone 7 (AMMQT7)
   2 Demethylmenaquinone 7 + S-Adenosyl-L-methionine + NADPH -> S-Adenosyl-L-homocysteine + Menaquinol 7 + NADP+  (cytosol)
   Genes: menG

Purine metabolism (De novo)
1. Phosphoribosylaminoimidazole carboxylase  ATP dependent (AIRC1)
   5-amino-1-(5-phospho-D-ribosyl)imidazole + ATP + CO2 + H2O -> 5-amino-1-(5-phospho-D-ribosyl)imidazole-4-carboxylate + ADP + 2 H+ + Phosphate  (cytosol)
   Genes: purE and purK

Biomass and maintenance functions
1. ATP maintenance requirement (ATPM), EC 3.6.1.5, 3.6.3.34, 3.6.3.20, 3.6.3.53, 3.6.3.8, 3.6.3.32, 3.6.4.12, 3.6.3.48, 3.6.3.40, 3.6.3.9, 3.6.3.23, 3.6.3.22, 3.6.3.54, 3.6.3.1, 3.6.1.8, 3.6.3.29, 3.6.3.17, 3.6.3.50, 3.6.3.39, 3.6.3.19, 3.6.3.4, 3.6.3.35, 3.6.3.16, 3.6.4.4, 3.6.3.37, 3.6.4.8, 3.6.3.31, 3.6.3.6, 3.6.4.5, 3.6.3.52, 3.6.3.2, 3.6.3.14, 3.6.3.51, 3.6.3.25, 3.6.3.38, 3.6.3.33, 3.6.3.43, 3.6.4.10, 3.6.4.13, 3.6.3.3, 3.6.3.10, 3.6.3.24, 3.6.3.44, 3.6.3.15, 3.6.3.5, 3.6.1.3, 3.6.1.15, 3.6.4.2, 3.6.4.3, 3.6.3.42, 3.6.3.11, 3.6.3.28, 3.6.3.30, 3.6.4.1, 3.6.4.11, 3.6.3.47, 3.6.4.6, 3.6.3.36, 3.6.3.21, 3.6.3.12, 3.6.3.18, 3.6.3.26, 3.6.3.27, 3.6.3.7, 3.6.4.9, 3.6.4.7, 3.6.3.46, 3.6.3.41, 3.6.3.49
   ATP + H2O -> ADP + H+ + Phosphate  (cytosol)
2. B subtilis biomass  demand (BIOMASS_BS_10)
   0.000367 10-Formyltetrahydrofolate + 0.266902 L-Alanine + 0.00467 AMP + 0.193021 L-Arginine + 0.147987 L-Asparagine + 0.148014 L-Aspartate + 105.053 ATP + 0.003205 Calcium + 5e-06 Cardiolipin B subtilis + 0.000251 CDP + 0.001042 CMP + 0.038902 CTP + 0.05699 L-Cysteine + 0.00011 Diglucosyl 1 2 diacylglycerol + 0.022982 DATP + 0.01738 DCTP + 0.017398 DGTP + 0.022899 DTTP + 0.00345 Iron (Fe3+) + 0.00018 GDP + 0.260335 L-Glutamine + 0.260378 L-Glutamate + 0.408288 Glycine + 0.000503 GMP + 0.003624 Glycerol teichoic acid n45 unlinked unsubstituted + 0.002347 Glycerol teichoic acid n45 unlinked D ala substituted + 0.001819 Glycerol teichoic acid n45 unlinked glucose substituted + 0.062667 GTP + 105 H2O + 0.081739 L-Histidine + 0.269905 L-Isoleucine + 0.706312 Potassium + 0.346445 L-Leucine + 7e-06 Lipoteichoic acid n24 linked glucose substituted + 6e-06 Lipoteichoic acid n24 linked N acetyl D glucosamine + 1.8e-05 Lipoteichoic acid n24 linked D alanine substituted + 1.5e-05 Lipoteichoic acid n24 linked unsubstituted + 0.323093 L-Lysine + 2.2e-05 Lysylphophatidylglycerol + 8.6e-05 Monoglucosyl 1 2 diacylglycerol + 0.113326 L-Methionine + 0.101714 Magnesium + 0.000266 Menaquinol 7 + 0.016164 NAD+ + 0.000934 NADP+ + 0.000216 NADPH + 0.101817 Peptidoglycan subunit of Bacillus subtilis + 0.000176 Phosphatidylglycerol B subtils + 0.175939 L-Phenylalanine + 0.000918 Diphosphate + 0.160642 L-Proline + 0.00056 Phosphatidylethanolamine B subtilis + 0.216213 L-Serine + 6.6e-05 Triglucosyl 1 2 diacylglycerol + 0.003112 Minor teichoic acid acetylgalactosamine glucose phosphate n30 + 0.186317 L-Threonine + 0.054336 L-Tryptophan + 0.110824 L-Tyrosine + 0.041501 UTP + 0.306734 L-Valine -> 104.997 ADP + 105 H+ + 104.986 Phosphate  (cytosol)

Glycerolipid metabolism
1. Alcohol dehydrogenase  glycerol  NADP (ALCD19y), EC 1.1.1.372, 1.1.1.72, 1.1.1.21, 1.1.1.2
   D-Glyceraldehyde + H+ + NADPH <-> Glycerol + NADP+  (cytosol)
   Genes: akrN or iolS

Oxidative Phosphorylation
1. ATP synthase (four protons for one ATP) (ATPS4r), EC 3.6.3.14
   ADP [cytosol] + 4 H+ [extracellular space] + Phosphate [cytosol] <-> ATP [cytosol] + H2O [cytosol] + 3 H+ [cytosol]
   Genes: atpI and atpB and atpE and atpF and atpH and atpA and atpG and atpD and atpC
2. Thioredoxin reductase (NADPH) (TRDR), EC 1.8.1.9, 1.6.4.5
   H+ + NADPH + Oxidized thioredoxin -> NADP+ + Reduced thioredoxin  (cytosol)
   Genes: trxB or trxBB or ffoR

Nucleotide Metabolism
1. CTP synthase  NH3 (CTPS1), EC 6.3.4.2
   ATP + Ammonium + UTP -> ADP + CTP + 2 H+ + Phosphate  (cytosol)
   Genes: pyrG
2. 5-Methylcytosine aminohydrolase (MCSNAH), EC 3.5.4.1
   5-Methylcytosine + H2O + H+ <-> Ammonium + Thymine  (cytosol)
   Genes: tadA

ROS Detoxification
1. Catalase (CAT), EC 1.11.1.21, 1.11.1.6
   2 Hydrogen peroxide -> 2 H2O + O2  (cytosol)
   Genes: katA or katE or katX

Cholesterol metabolism
1. Farnesyltranstransferase (FRTT), EC 2.5.1.29
   Farnesyl diphosphate + Isopentenyl diphosphate -> Geranylgeranyl diphosphate + Diphosphate  (cytosol)

Purine metabolism
1. Deoxyguanosine kinase (DGNSK), EC 2.7.1.74, 2.7.1.145, 2.7.1.113
   ATP + Deoxyguanosine -> ADP + DGMP + H+  (cytosol)
   Genes: dgk
2. Deoxyadenosine kinase (DADNK), EC 2.7.1.74, 2.7.1.145, 2.7.1.76
   ATP + Deoxyadenosine -> ADP + DAMP + H+  (cytosol)
   Genes: dck

Terpenoid backbone biosynthesis
1. Geranylgeranyltranstransferase (GGTT), EC 2.5.1.81
   Geranylgeranyl diphosphate + Isopentenyl diphosphate -> All trans Pentaprenyl diphosphate + Diphosphate  (cytosol)
2. Trans pentaprenyltranstransferase (PPTT), EC 2.5.1.-
   Isopentenyl diphosphate + All trans Pentaprenyl diphosphate -> All trans Hexaprenyl diphosphate + Diphosphate  (cytosol)

Folate biosynthesis
1. Dihydroneopterin aldolase (DHNPA_1)
   Dihydroneopterin -> 2 Amino 4 hydroxy 6 hydroxymethyl 7 8 dihydropteridine + Glycolaldehyde  (cytosol)
   Genes: folB

Butanoate metabolism
1. HCO3 equilibration reaction (HCO3E), EC 4.2.1.1
   CO2 + H2O <-> H+ + Bicarbonate  (cytosol)

Teichoic acid biosynthesis
1. Glycerol-3-phosphate cytidylyltransferase (G3PCT), EC 2.7.7.39
   CTP + Glycerol 3-phosphate + H+ -> CDPglycerol + Diphosphate  (cytosol)
   Genes: tagD
2. Trans-hexaprenyltranstransferase (HEXTT), EC 2.5.1.-
   All trans Hexaprenyl diphosphate + Isopentenyl diphosphate -> All-trans-Heptaprenyl diphosphate + Diphosphate  (cytosol)
   Genes: hepS and hepT

Glycerophospholipid metabolism
1. Glycerol 3 phosphate dehydrogenase  NAD (G3PD1ir), EC 1.1.1.8, 1.1.1.94
   Dihydroxyacetone phosphate + H+ + NADH <-> Glycerol 3-phosphate + NAD+  (cytosol)
   Genes: gpsA

Glutamate metabolism
1. Glutamine synthetase (GLNS), EC 6.3.1.2
   ATP + L-Glutamate + Ammonium -> ADP + L-Glutamine + H+ + Phosphate  (cytosol)
   Genes: glnA
2. Glutamate dehydrogenase  NAD (GLUDxi), EC 1.4.1.3, 1.4.1.2, 1.4.1.4
   L-Glutamate + H2O + NAD+ -> 2-Oxoglutarate + H+ + NADH + Ammonium  (cytosol)
   Genes: gudB or rocG

Glyoxylate and dicarboxylate metabolism
1. Glycolate oxidase (GLYCTO1), EC 1.1.3.15
   Glycolate + O2 -> Glyoxylate + Hydrogen peroxide  (cytosol)
   Genes: glcD
2. Glyoxylate oxidase (GLXO1)
   Glyoxylate + H2O + NAD+ -> 2 H+ + NADH + Oxalate  (cytosol)
   Genes: dhaS or aldY or aldX

Anaplerotic Reactions
1. Malic enzyme (NADP) (ME2), EC 1.1.1.40
   L-Malate + NADP+ -> CO2 + NADPH + Pyruvate  (cytosol)
   Genes: maeB
2. Inorganic diphosphatase (PPA), EC 3.6.1.1
   H2O + Diphosphate -> H+ + 2 Phosphate  (cytosol)
   Genes: ppaC

Pyrimidine metabolism
1. Pyrimidine-nucleoside phosphorylase (cytosine) (PYNP1), EC 2.4.2.2
   Cytosine + Alpha-D-Ribose 1-phosphate <-> Cytidine + Phosphate  (cytosol)
   Genes: pdp

Nucleotides
1. Sulfate adenylyltransferase (SADT), EC 2.7.7.4
   ATP + H+ + Sulfate <-> Adenosine 5'-phosphosulfate + Diphosphate  (cytosol)
   Genes: sat

Carbohydrates and related molecules
1. Succinate dehydrogenase (SUCD5_BS)
   FADH2 [cytosol] + 2 H+ [extracellular space] + Menaquinone 7 [cytosol] -> FAD [cytosol] + 2 H+ [cytosol] + Menaquinol 7 [cytosol]
   Genes: sdhC and sdhA and sdhB

Phosphate and sulfur
1. Sulfite reductase  NADPH2 (SULR_1), EC 1.8.1.2
   3 H2O + Hydrogen sulfide + 3 NADP+ <-> 4 H+ + 3 NADPH + Sulfite  (cytosol)
   Genes: cysI or cysJ

Aminosugars metabolism
1. UDP N acetylglucosamine 4 epimerase (UAG4E), EC 5.1.3.7, 5.1.3.2
   UDP-N-acetyl-D-glucosamine -> UDP N acetyl D galactosamine  (cytosol)
   Genes: ytcB or galE